One subsystem of iJL197 (jclachance/iJL208), a genome-scale metabolic model of an organism or community that the file does not name: 14 reactions and 10 genes.

1. Cobalt transport via ABC system
   ATP [cytosol] + Co2+ [extracellular space] + H2O [cytosol] => ADP [cytosol] + Co2+ [cytosol] + H+ [cytosol] + Phosphate [cytosol]
   Genes: Mfl152 and Mfl153 and cbiQ [Mfl154]

2. chlorideion transport out via diffusion
   Chloride [extracellular space] <=> Chloride [cytosol]

3. Copper export via ATPase, EC 3.6.3, 3.6.3.4
   ATP [cytosol] + Cu2+ [cytosol] + H2O [cytosol] => ADP [cytosol] + Cu2+ [extracellular space] + H+ [cytosol] + Phosphate [cytosol]
   Genes: mgtA [Mfl356] Closed in the default model.

4. iron (III) transport via ABC system, EC 3.6.3.30
   ATP [cytosol] + Fe3+ [extracellular space] + H2O [cytosol] => ADP [cytosol] + Fe3+ [cytosol] + H+ [cytosol] + Phosphate [cytosol]

5. potassium reversible transport  via proton symport
   H+ [extracellular space] + potassium [extracellular space] <=> H+ [cytosol] + potassium [cytosol]
   Genes: Mfl165 and Mfl164

6. magnesium transport via ABC system, EC 3.6.3.2
   ATP [cytosol] + H2O [cytosol] + magnesium [extracellular space] => ADP [cytosol] + H+ [cytosol] + magnesium [cytosol] + Phosphate [cytosol]
   Genes: Mfl217 or mgtA [Mfl496] or mgtA [Mfl356]

7. Ammonia reversible transport
   Ammonium [extracellular space] <=> Ammonium [cytosol]

8. phosphate transport via ABC system, EC 3.6.3.27
   ATP [cytosol] + H2O [cytosol] + Phosphate [extracellular space] => ADP [cytosol] + H+ [cytosol] + 2 Phosphate [cytosol]
   Genes: Mfl233 and Mfl234 and pstB [Mfl235]

9. Zinc transport via ABC system, EC 3.6.3.5
   ATP [cytosol] + H2O [cytosol] + Zinc [extracellular space] => ADP [cytosol] + H+ [cytosol] + Phosphate [cytosol] + Zinc [cytosol]

10. Calcium transport
   Calcium [extracellular space] <=> Calcium [cytosol]

11. Mn2+ transport
   Mn2+ [extracellular space] <=> Mn2+ [cytosol]

12. Molybdate transport
   Molybdate [extracellular space] <=> Molybdate [cytosol]

13. Sodium transport
   Sodium [extracellular space] <=> Sodium [cytosol]

14. Nickel transport
   Nickel [extracellular space] <=> Nickel [cytosol]
   Genes: Mfl217

Genes: Mfl152, Mfl153, cbiQ, mgtA, Mfl165, Mfl164, Mfl217, Mfl233, Mfl234, pstB

Subsystem: Inorganic Ion Transport and Metabolism